EcanceriGB1 (maureencarey/paradigm): Cell Envelope Biosynthesis
Organism: an organism or community that the file does not name
14 reactions and 5 genes.
The model file names no subsystems; reactions are grouped by the subsystem or pathway that their identifiers have in BiGG, VMH, KEGG or MetaCyc, so a group may be only a fragment of its pathway.

reaction | equation | compartment | EC | gene rule | PMID
Acyl-[acyl-carrier-protein] synthetase  (n-C18:1) | Acyl carrier protein + ATP + Octadecenoate (n-C18:1) => AMP + Cis-octadec-11-enoyl-[acyl-carrier protein] (n-C18:1) + Diphosphate | cytosol | - | ECANGB1_2528-t39_1-p1 | -
Acyl-[acyl-carrier-protein] synthetase  (n-C18:0) | Acyl carrier protein + ATP + Octadecanoate (n-C18:0) => AMP + Octadecanoyl-ACP (n-C18:0ACP) + Diphosphate | cytosol | 6.2.1.20 | ECANGB1_2528-t39_1-p1 | -
Acyl-[acyl-carrier-protein] synthetase  (n-C8:0) | Acyl carrier protein + ATP + Octanoate (n-C8:0) => AMP + Octanoyl-ACP (n-C8:0ACP) + Diphosphate | cytosol | 6.2.1. | ECANGB1_2528-t39_1-p1 | -
Mannose-1-phosphate guanylyltransferase (GDP) | GDP + H+ + D-Mannose 1-phosphate => GDP-D-mannose + Phosphate | cytosol | 2.7.7.22 | ECANGB1_1659-t39_1-p1 | -
Acyl-[acyl-carrier-protein] synthetase (n-C14:0) | Acyl carrier protein + ATP + Tetradecanoate (n-C14:0) => AMP + Myristoyl-ACP (n-C14:0ACP) + Diphosphate | cytosol | 6.2.1.20 | ECANGB1_2528-t39_1-p1 | -
Acyl-[acyl-carrier-protein] synthetase  (n-C16:0) | Acyl carrier protein + ATP + Hexadecanoate (n-C16:0) => AMP + Palmitoyl-ACP (n-C16:0ACP) + Diphosphate | cytosol | 6.2.1.20 | ECANGB1_2528-t39_1-p1 | -
Acyl-[acyl-carrier-protein] synthetase  (n-C16:1) | Acyl carrier protein + ATP + Hexadecenoate (n-C16:1) => AMP + Cis-hexadec-9-enoyl-[acyl-carrier protein] (n-C16:1) + Diphosphate | cytosol | - | ECANGB1_2528-t39_1-p1 | -
Acyl-[acyl-carrier-protein] synthetase  (n-C12:0) | Acyl carrier protein + ATP + Dodecanoate (n-C12:0) => AMP + Dodecanoyl-ACP (n-C12:0ACP) + Diphosphate | cytosol | 6.2.1. | ECANGB1_2528-t39_1-p1 | -
UTP-glucose-1-phosphate uridylyltransferase (irreversible) | D-Glucose 1-phosphate + H+ + UTP => Diphosphate + UDPglucose | cytosol | 2.7.7.64, 2.7.7.9 | ECANGB1_1659-t39_1-p1 or ECANGB1_2479-t39_1-p1 | -
Alpha-D-glucose cytidylyltransferase | CTP + D-Glucose 1-phosphate + H+ => CDP-glucose + Diphosphate | cytosol | 2.7.7.33 | ECANGB1_1659-t39_1-p1 | -
Glucose-1-phosphate thymidylyltransferase | DTTP + D-Glucose 1-phosphate + H+ => DTDPglucose + Diphosphate | cytosol | 2.7.7.24 | ECANGB1_1659-t39_1-p1 | -
Acyl-[acyl-carrier-protein] synthetase  (n-C14:1) | Acyl carrier protein + ATP + Tetradecenoate (n-C14:1) => AMP + Diphosphate + Cis-tetradec-7-enoyl-[acyl-carrier protein] (n-C14:1) | cytosol | 6.2.1.20 | ECANGB1_2528-t39_1-p1 | -
Acyl-[acyl-carrier-protein] synthetase  (n-C10:0) | Acyl carrier protein + ATP + Decanoate (n-C10:0) => AMP + Decanoyl-ACP (n-C10:0ACP) + Diphosphate | cytosol | 6.2.1.20 | ECANGB1_2528-t39_1-p1 | -
Glutamine-fructose-6-phosphate transaminase | D-Fructose 6-phosphate + L-Glutamine => D-Glucosamine 6-phosphate + L-Glutamate | cytosol | 2.6.1.16 | ECANGB1_453-t39_1-p1 or ECANGB1_454-t39_1-p1 | -

Genes: ECANGB1_2528-t39_1-p1, ECANGB1_1659-t39_1-p1, ECANGB1_2479-t39_1-p1, ECANGB1_453-t39_1-p1, ECANGB1_454-t39_1-p1